One subsystem of Halomonas_elongata_DL7_SEED_model (elenagasl/regolith-fertilization-models), a genome-scale metabolic model of Halomonas elongata: 8 reactions and 13 genes.
The model file names no subsystems; reactions are grouped by the subsystem or pathway that their identifiers have in BiGG, VMH, KEGG or MetaCyc, so a group may be only a fragment of its pathway.

- H2O + Glutathionylspermidine <=> GSH + Spermidine in the cytosol_0. gamma-L-Glutamyl-L-cysteinyl-glycine:spermidine amidase (EC 3.5.1.-, 3.5.1.78), encoded by fig|2746.29.peg.552.
- H2O2 + 2 GSH => 2 H2O + Oxidized glutathione in the cytosol_0. Glutathione:hydrogen-peroxide oxidoreductase (EC 1.11.1.9), encoded by fig|2746.29.peg.434 or fig|2746.29.peg.434.
- NADP + 2 GSH <=> NADPH + H+ + Oxidized glutathione in the cytosol_0. glutathione:NADP+ oxidoreductase (EC 1.6.4.2, 1.8.1.7), encoded by fig|2746.29.peg.1749.
- 2 GSH + H2S2O3 <=> H+ + Sulfite + Oxidized glutathione + H2S in the cytosol_0. Thiosulfate:thiol sulfurtransferase (EC 2.8.1.3), encoded by fig|2746.29.peg.418.
- H2O + GSH <=> L-Glutamate + Cys-Gly in the cytosol_0. glutathione gamma glutamylaminopeptidase (EC 2.3.2.2, 3.4.19.13), encoded by fig|2746.29.peg.2651 or fig|2746.29.peg.1109.
- ATP + L-Glutamate + L-Cysteine => ADP + Phosphate + H+ + gamma-Glutamylcysteine in the cytosol_0. L-Glutamate:L-cysteine gamma-ligase (ADP-forming) (EC 6.3.2.2), encoded by fig|2746.29.peg.741.
- ATP + Glycine + gamma-Glutamylcysteine => ADP + Phosphate + GSH + H+ in the cytosol_0. gamma-L-Glutamyl-L-cysteine:glycine ligase (ADP-forming) (EC 6.3.2.3), encoded by fig|2746.29.peg.61.
- H2O + Cys-Gly <=> Glycine + L-Cysteine in the cytosol_0. L cysteinylglycine dipeptidase (EC 3.4.11.1, 3.4.11.2, 3.4.11.23), encoded by fig|2746.29.peg.3101 or fig|2746.29.peg.381 or (fig|2746.29.peg.485 or fig|2746.29.peg.133) or fig|2746.29.peg.2710.

Subsystem: Glutathione metabolism